One subsystem of bin36.fa_assembly.RAST.mdl (vicru93/Community-scale-metabolic-modelling-in-AD), a genome-scale metabolic model of an organism or community that the file does not name: 5 reactions.
The model file names no subsystems; reactions are grouped by the subsystem or pathway that their identifiers have in BiGG, VMH, KEGG or MetaCyc, so a group may be only a fragment of its pathway.

- 2-Octaprenyl-6-methoxyphenol + 3 H2O + 2 ATP + NAD => 2-Octaprenyl-6-methoxy-1,4-benzoquinol + NADH + 2 ADP + 2 Phosphate + 3 H+ in the cytosol. 2-octaprenyl-6-methoxyphenol hydroxylase (anaerobic), no gene assigned.
- ProtoporphyrinogenIX + 3 Fumarate => Protoporphyrin + 3 Succinate in the cytosol. protoporphyrinogen oxidase (anaerobic) (EC 1.3.3.4), no gene assigned.
- S-Adenosyl-L-methionine + 2-Demethylmenaquinone 8 => S-Adenosyl-homocysteine + H+ + Menaquinone 8 in the cytosol. S-adenosylmethione:2-demethylmenaquinone methyltransferase, no gene assigned.
- 2-Octaprenyl3-methyl-6-methoxy- 1,4-benzoquinol + 3 H2O + 2 ATP + NAD => NADH + 2 ADP + 2 Phosphate + 3 H+ + 2-Octaprenyl-3-methyl-5-hydroxy-6-methoxy-1,4-benzoquinol in the cytosol. 2-Octaprenyl-3-methyl-6-methoxy-1,4-benzoquinol hydroxylase (anaerobic), no gene assigned.
- 2-Octaprenylphenol + 3 H2O + 2 ATP + NAD => 2-Octaprenyl-6-hydroxyphenol + NADH + 2 ADP + 2 Phosphate + 3 H+ in the cytosol. 2-Octaprenylphenol hydroxylase (anaerobic), no gene assigned.

Subsystem: Cofactor and Prosthetic Group Biosynthesis